One subsystem of AGORA2 Salmonella enterica subsp enterica serovar Typhimurium str T000240, a genome-scale metabolic model of Salmonella enterica subsp enterica serovar Typhimurium str T000240, version 2.01: 18 reactions and 9 genes.

reaction | equation | compartment | EC | gene rule | PMID
Hydrolysis of L-alanyl-L-aspartate | L-alanyl-L-aspartate + H2O <=> L-alanine + L-aspartate | cytosol | 3.4.11.23 | (WP_001018214.1 or AX02_RS04905) or AX02_RS03110 or AX02_RS09235 or AX02_RS05470 or AX02_RS08270 or (WP_000133541.1 or AX02_RS17540) or (AX02_RS08270 or AX02_RS03315) | -
Hydrolysis of L-alanyl-L-glutamine | L-alanyl-L-glutamine + H2O <=> L-alanine + L-glutamine | cytosol | 3.4.11.23 | (WP_001018214.1 or AX02_RS04905) or AX02_RS03110 or AX02_RS09235 or AX02_RS05470 or AX02_RS08270 or (WP_000133541.1 or AX02_RS17540) or (AX02_RS08270 or AX02_RS03315) | -
Hydrolysis of L-alanyl-L-glutamate | L-alanyl-L-glutamate + H2O <=> L-alanine + L-glutamate | cytosol | 3.4.11.23 | (AX02_RS04905 or WP_001018214.1) or AX02_RS03110 or AX02_RS09235 or AX02_RS05470 or AX02_RS08270 or (WP_000133541.1 or AX02_RS17540) or (AX02_RS08270 or AX02_RS03315) | -
Hydrolysis of L-alanylglycine | L-alanylglycine + H2O <=> L-alanine + Glycine | cytosol | 3.4.11.23 | (AX02_RS04905 or WP_001018214.1) or AX02_RS03110 or AX02_RS09235 or AX02_RS05470 or AX02_RS08270 or (AX02_RS17540 or WP_000133541.1) or (AX02_RS08270 or AX02_RS03315) | -
Hydrolysis of L-alanyl-L-histidine | L-alanyl-L-histidine + H2O <=> L-alanine + L-histidine | cytosol | 3.4.11.23 | (AX02_RS04905 or WP_001018214.1) or AX02_RS03110 or AX02_RS09235 or AX02_RS05470 or AX02_RS08270 or (WP_000133541.1 or AX02_RS17540) or (AX02_RS03315 or AX02_RS08270) | -
Hydrolysis of L-alanyl-L-leucine | L-alanyl-L-leucine + H2O <=> L-alanine + L-leucine | cytosol | 3.4.11.23 | (WP_001018214.1 or AX02_RS04905) or AX02_RS03110 or AX02_RS09235 or AX02_RS05470 or AX02_RS08270 or (AX02_RS17540 or WP_000133541.1) or (AX02_RS08270 or AX02_RS03315) | -
Hydrolysis of L-alanyl-L-threonine | L-alanyl-L-threonine + H2O <=> L-alanine + L-threonine | cytosol | 3.4.11.23 | (WP_001018214.1 or AX02_RS04905) or AX02_RS03110 or AX02_RS09235 or AX02_RS05470 or AX02_RS08270 or (AX02_RS17540 or WP_000133541.1) or (AX02_RS03315 or AX02_RS08270) | -
Hydrolysis of L-methionyl-L-alanine | H2O + L-methionyl-L-alanine <=> L-alanine + L-methionine | cytosol | 3.4.11.23 | (AX02_RS04905 or WP_001018214.1) or AX02_RS03110 or AX02_RS09235 or AX02_RS05470 or AX02_RS08270 or (WP_000133541.1 or AX02_RS17540) or (AX02_RS08270 or AX02_RS03315) | -
Hydrolysis of Glycyl-L-methionine | Glycyl-L-methionine + H2O <=> Glycine + L-methionine | cytosol | 3.4.11.23 | (AX02_RS04905 or WP_001018214.1) or AX02_RS03110 or AX02_RS09235 or AX02_RS05470 or AX02_RS08270 or (AX02_RS17540 or WP_000133541.1) or (AX02_RS03315 or AX02_RS08270) | -
Hydrolysis of Glycyl-L-asparagine | Glycyl-L-asparagine + H2O <=> L-asparagine + Glycine | cytosol | 3.4.11.23 | (AX02_RS04905 or WP_001018214.1) or AX02_RS03110 or AX02_RS09235 or AX02_RS05470 or AX02_RS08270 or (AX02_RS17540 or WP_000133541.1) or (AX02_RS08270 or AX02_RS03315) | -
Hydrolysis of Glycyl-L-aspartate | Glycyl-L-aspartate + H2O <=> L-aspartate + Glycine | cytosol | 3.4.11.23 | (AX02_RS04905 or WP_001018214.1) or AX02_RS03110 or AX02_RS09235 or AX02_RS05470 or AX02_RS08270 or (AX02_RS17540 or WP_000133541.1) or (AX02_RS03315 or AX02_RS08270) | -
Hydrolysis of Glycyl-L-glutamine | Glycyl-L-glutamine + H2O <=> L-glutamine + Glycine | cytosol | 3.4.11.23 | (AX02_RS04905 or WP_001018214.1) or AX02_RS03110 or AX02_RS09235 or AX02_RS05470 or AX02_RS08270 or (AX02_RS17540 or WP_000133541.1) or (AX02_RS08270 or AX02_RS03315) | -
Hydrolysis of Glycyl-L-glutamate | Glycyl-L-glutamate + H2O <=> L-glutamate + Glycine | cytosol | 3.4.11.23 | (WP_001018214.1 or AX02_RS04905) or AX02_RS03110 or AX02_RS09235 or AX02_RS05470 or AX02_RS08270 or (AX02_RS17540 or WP_000133541.1) or (AX02_RS08270 or AX02_RS03315) | -
Hydrolysis of Glycylleucine | Glycylleucine + H2O <=> Glycine + L-leucine | cytosol | 3.4.11.2 | (AX02_RS04905 or WP_001018214.1) or AX02_RS03110 or AX02_RS09235 or AX02_RS05470 or AX02_RS08270 or (AX02_RS17540 or WP_000133541.1) or (AX02_RS03315 or AX02_RS08270) | -
Hydrolysis of Glycylphenylalanine | Glycylphenylalanine + H2O <=> Glycine + L-phenylalanine | cytosol | 3.4.11.2 | (AX02_RS04905 or WP_001018214.1) or AX02_RS03110 or AX02_RS09235 or AX02_RS05470 or AX02_RS08270 or (AX02_RS17540 or WP_000133541.1) or (AX02_RS03315 or AX02_RS08270) | -
Hydrolysis of Prolylglycine | Glycylproline + H2O <=> Glycine + L-proline | cytosol | 3.4.13.18 | (AX02_RS04905 or WP_001018214.1) or AX02_RS03110 or AX02_RS09235 or AX02_RS05470 or AX02_RS08270 or (WP_000133541.1 or AX02_RS17540) or (AX02_RS08270 or AX02_RS03315) | -
Hydrolysis of Glycyl-L-tyrosine | Glycyl-L-tyrosine + H2O <=> Glycine + L-tyrosine | cytosol | 3.4.11.23 | (AX02_RS04905 or WP_001018214.1) or AX02_RS03110 or AX02_RS09235 or AX02_RS05470 or AX02_RS08270 or (WP_000133541.1 or AX02_RS17540) or (AX02_RS03315 or AX02_RS08270) | -
Gly-Cys aminopeptidase | Gly-Cys + H2O => L-cysteine + Glycine | cytosol | - | (AX02_RS04905 or WP_001018214.1) or AX02_RS03110 or AX02_RS09235 or AX02_RS05470 or AX02_RS08270 or (WP_000133541.1 or AX02_RS17540) or (AX02_RS08270 or AX02_RS03315) | -

Genes: WP_001018214.1, AX02_RS04905, AX02_RS03110, AX02_RS09235, AX02_RS05470, AX02_RS08270, WP_000133541.1, AX02_RS17540, AX02_RS03315

Subsystem: Peptide metabolism